One subsystem of AGORA2 Bacillus cereus VD169, a genome-scale metabolic model of Bacillus cereus VD169, version 2.01: 3 reactions and 1 gene.

- 3-Hydroxy-OPC4-CoA + Nicotinamide adenine dinucleotide ⇌ 3-Oxo-OPC4-CoA + proton + Nicotinamide adenine dinucleotide - reduced in the cytosol. 3-Hydroxy-OPC4-CoA :NAD+ Oxidoreductase, encoded by IKA_RS24070.
- 3-Hydroxy-OPC6-CoA + Nicotinamide adenine dinucleotide ⇌ 3-Oxo-OPC6-CoA + proton + Nicotinamide adenine dinucleotide - reduced in the cytosol. 3-Hydroxy-OPC6-CoA:NAD+ Oxidoreductase, encoded by IKA_RS24070.
- 3-Hydroxy-OPC8-CoA + Nicotinamide adenine dinucleotide ⇌ 3-Oxo-OPC8-CoA + proton + Nicotinamide adenine dinucleotide - reduced in the cytosol. 3-Hydroxy-OPC8-CoA:NAD+ Oxidoreductase, encoded by IKA_RS24070.

Subsystem: Fatty acid biosynthesis